iPiccel954_patched (pnnl/p_celeri_GEM): Starch metabolism
Organism: an organism or community that the file does not name
18 reactions and 40 genes.

1. ATP:D-fructose 6-phosphotransferase, chloroplast (ABFPTh), EC 2.7.1.1, 2.7.1.4
   ATP + beta-D-fructose -> ADP + beta-D-Fructose 6-phosphate  (chloroplast)
   Genes: GENE4064752 or GENE4064366 or GENE4067601

2. UTP---glucose-1-phosphate_uridylyltransferase (UG1PUT), EC 2.7.7.64, 2.7.7.9
   D-Glucose 1-phosphate + UTP -> Diphosphate + UDP-glucose  (cytosol)
   Genes: GENE4063900

3. UDP-glucose:D-fructose-6-phosphate_2-alpha-D-glucosyltransferase (UFAGT), EC 2.4.1.14
   beta-D-Fructose 6-phosphate + UDP-glucose -> sucrose-6-phosphate + UDP  (cytosol)
   Genes: GENE4067628

4. beta-fructofuranosidase (BFFS), EC 3.2.1.26
   H2O + sucrose-6-phosphate -> beta-D-fructose + alpha-D-glucose 6 phosphate  (cytosol)
   Genes: GENE4064639 or GENE4064639 or GENE4064639

5. ATP:D-fructose_6-phosphotransferase (ABFPT), EC 2.7.1.1, 2.7.1.4
   ATP + beta-D-fructose -> ADP + beta-D-Fructose 6-phosphate  (cytosol)
   Genes: GENE4064752 or GENE4064366 or GENE4067601

6. UDPglucose:D-glucose-6-phosphate_1-alpha-D-glucosyltransferase (UG6PGT), EC 2.4.1.15
   alpha-D-glucose 6 phosphate + UDP-glucose -> alpha,alpha'-Trehalose 6-phosphate + UDP  (cytosol)
   Genes: GENE4064059 or GENE4062300 or GENE4062300 or GENE4064059 or GENE4062300 or GENE4064059

7. trehalose-phosphatase (THP), EC 3.1.3.12
   H2O + alpha,alpha'-Trehalose 6-phosphate -> Phosphate + Trehalose  (cytosol)
   Genes: GENE4065158 or GENE4064059 or GENE4062300 or GENE4062300 or GENE4064059

8. alpha,alpha-trehalase_(glc-A) (AATHA), EC 3.2.1.20, 3.2.1.28
   H2O + Trehalose -> 2 alpha-D-glucose  (cytosol)
   Genes: GENE4063217

9. alpha,alpha-trehalase_(glc-B) (AATHB), EC 3.2.1.28
   H2O + Trehalose -> 2 beta-D-glucose  (cytosol)
   Genes: GENE4063217

10. sucrose-phosphate_phosphatase (SPP), EC 3.1.3.24
   H2O + sucrose-6-phosphate -> Phosphate + Sucrose  (cytosol)
   Genes: GENE4065845 or GENE4065845 or GENE4065387 or GENE4065387

11. sucrose_alpha-glucohydrolase (SAGH), EC 3.2.1.20, 3.2.1.26, 3.2.1.48
   H2O + Sucrose -> beta-D-fructose + alpha-D-glucose  (cytosol)
   Genes: GENE4064639 or GENE4064889 or GENE4064639 or GENE4064639

12. UDP-glucose_6-dehydrogenase (UGDH), EC 1.1.1.22
   H2O + 2 NAD+ + UDP-glucose -> 2 NADH + UDP-D-glucuronate  (cytosol)
   Genes: GENE4067237 or GENE4067237 or GENE4067237

13. UDP-glucuronate_decarboxylase (UGDC), EC 4.1.1.35
   UDP-D-glucuronate -> CO2 + UDP-D-xylose  (cytosol)
   Genes: GENE4062454 or GENE4062536 or GENE4063254

14. UDP-glucuronate_4-epimerase (UGE), EC 5.1.3.6
   UDP-D-glucuronate <-> UDP-D-galacturonate  (cytosol)
   Genes: GENE4062454

15. glucose-1-phosphate adenylyltransferase (chloroplast) (GLPThi), EC 2.7.7.27
   ATP + D-Glucose 1-phosphate -> ADPglucose + Diphosphate  (chloroplast)
   Genes: (GENE4064735 or GENE4063059 or GENE4063713 or GENE4066549 or GENE4064735 or GENE4063059 or GENE4063713 or GENE4066549 or GENE4064735 or GENE4063059 or GENE4063713 or GENE4066549) and (GENE4063059 or GENE4064735 or GENE4063713 or GENE4066549)

16. starch synthase (300 glc units) (chloroplast) (STARCH300S)
   300 ADPglucose + H2O -> 300 ADP + starch n=300 repeat units (80 repeat units amylose, 220 repeat units amylopectin, corresponds to maize starch)  (chloroplast)
   Genes: (GENE4062985 or GENE4066103 or GENE4066103 or GENE4062985 or GENE4066103 or GENE4062985) and (GENE4063076 or GENE4067499 or GENE4066256 or GENE4066583 or GENE4065314 or GENE4069005 or GENE4063076 or GENE4067499 or GENE4066256 or GENE4066583 or GENE4069005 or GENE4065314 or GENE4066583 or GENE4069005 or GENE4065314 or GENE4063076 or GENE4067499 or GENE4066256 or GENE4066583 or GENE4069005 or GENE4065314 or GENE4063076 or GENE4067499 or GENE4066256 or GENE4069005 or GENE4065314 or GENE4066583 or GENE4067499 or GENE4063076 or GENE4066256 or GENE4069005 or GENE4065314 or GENE4066583 or GENE4067499 or GENE4063076 or GENE4066256 or GENE4065314 or GENE4069005 or GENE4066583 or GENE4067499 or GENE4063076 or GENE4066256 or GENE4065314 or GENE4069005 or GENE4066583 or GENE4067499 or GENE4063076 or GENE4066256 or GENE4065314 or GENE4069005 or GENE4063076 or GENE4067499 or GENE4066583 or GENE4066256 or GENE4069005 or GENE4065314 or GENE4063076 or GENE4067499 or GENE4066583 or GENE4066256 or GENE4069005 or GENE4065314)

17. degradation of starch300 by phosphorylase, amylase, dextrinase, maltase (chloroplast), 1:3 glc-A:g1p (light-dep rxn) (STARCH300DEGRA)
   74 H2O + 225 Phosphate + starch n=300 repeat units (80 repeat units amylose, 220 repeat units amylopectin, corresponds to maize starch) -> 225 D-Glucose 1-phosphate + 75 alpha-D-glucose  (chloroplast)
   Genes: GENE4064889 and (GENE4063158 or GENE4066353 or GENE4066353 or GENE4063158) and (NF or GENE4065600 or GENE4067664 or GENE4068060) and (GENE4066115 or GENE4064350 or GENE4067307 or GENE4066115 or GENE4064350 or GENE4067307 or GENE4064350 or GENE4067307 or GENE4066115 or GENE4066115 or GENE4064350 or GENE4067307) and (GENE4062251 or GENE4062369 or GENE4062251 or GENE4062369 or GENE4062369 or GENE4062251)

18. degradation of starch300 by phosphorylase, amylase, dextrinase, maltase (chloroplast), 1:3 glc-B:g1p (light-dep rxn) (STARCH300DEGRB)
   74 H2O + 225 Phosphate + starch n=300 repeat units (80 repeat units amylose, 220 repeat units amylopectin, corresponds to maize starch) -> 225 D-Glucose 1-phosphate + 75 beta-D-glucose  (chloroplast)
   Genes: GENE4064889 and (GENE4063158 or GENE4066353 or GENE4066353 or GENE4063158) and (NF or GENE4065600 or GENE4067664 or GENE4068060) and (GENE4066115 or GENE4064350 or GENE4067307 or GENE4066115 or GENE4064350 or GENE4067307 or GENE4064350 or GENE4067307 or GENE4066115 or GENE4066115 or GENE4064350 or GENE4067307) and (GENE4062251 or GENE4062369 or GENE4062251 or GENE4062369 or GENE4062369 or GENE4062251)